Purine and Pyrimidine Biosynthesis in Bacteroides neonati MS4
Subsystem of EMBL GEMs Bacteroides neonati MS4, a genome-scale metabolic model of Bacteroides neonati MS4. It holds 22 reactions and 23 genes.
The model file names no subsystems; reactions are grouped by the subsystem or pathway that their identifiers have in BiGG, VMH, KEGG or MetaCyc, so a group may be only a fragment of its pathway.

1. Adenylosuccinate synthase (ADSS), EC 6.3.4.4
   L-Aspartate + GTP + IMP => N6-(1,2-Dicarboxyethyl)-AMP + GDP + 2 H+ + Phosphate  (cytosol)
   Genes: WP_042372797.1

2. Adenylsuccinate lyase (ADSL1r), EC 4.3.2.2
   N6-(1,2-Dicarboxyethyl)-AMP <=> AMP + Fumarate  (cytosol)
   Genes: WP_042373180.1

3. Adenylosuccinate lyase (ADSL2r), EC 4.3.2.2
   (S)-2-[5-Amino-1-(5-phospho-D-ribosyl)imidazole-4-carboxamido]succinate <=> 5-Amino-1-(5-Phospho-D-ribosyl)imidazole-4-carboxamide + Fumarate  (cytosol)
   Genes: WP_042373180.1

4. Phosphoribosylaminoimidazolecarboxamide formyltransferase (AICART), EC 2.1.2.3
   10-Formyltetrahydrofolate + 5-Amino-1-(5-Phospho-D-ribosyl)imidazole-4-carboxamide <=> 5-Formamido-1-(5-phospho-D-ribosyl)imidazole-4-carboxamide + 5,6,7,8-Tetrahydrofolate  (cytosol)
   Genes: WP_042373556.1

5. IMP cyclohydrolase (IMPC), EC 3.5.4.10
   H2O + IMP <=> 5-Formamido-1-(5-phospho-D-ribosyl)imidazole-4-carboxamide  (cytosol)
   Genes: WP_042373556.1

6. Phosphoribosylglycinamide formyltransferase (GARFT), EC 2.1.2.2
   10-Formyltetrahydrofolate + N1-(5-Phospho-D-ribosyl)glycinamide <=> N2-Formyl-N1-(5-phospho-D-ribosyl)glycinamide + H+ + 5,6,7,8-Tetrahydrofolate  (cytosol)
   Genes: WP_042367109.1 or WP_042370380.1

7. Phosphoribosylformylglycinamidine synthase (PRFGS), EC 6.3.5.3
   ATP + N2-Formyl-N1-(5-phospho-D-ribosyl)glycinamide + L-Glutamine + H2O => ADP + 2-(Formamido)-N1-(5-phospho-D-ribosyl)acetamidine + L-Glutamate + H+ + Phosphate  (cytosol)
   Genes: WP_042372901.1

8. Phosphoribosylaminoimidazole synthase (PRAIS), EC 6.3.3.1
   ATP + 2-(Formamido)-N1-(5-phospho-D-ribosyl)acetamidine => ADP + 5-amino-1-(5-phospho-D-ribosyl)imidazole + 2 H+ + Phosphate  (cytosol)
   Genes: WP_042368587.1

9. Aspartate carbamoyltransferase (ASPCT), EC 2.1.3.2
   L-Aspartate + Carbamoyl phosphate => N-Carbamoyl-L-aspartate + H+ + Phosphate  (cytosol)
   Genes: WP_042369889.1 or WP_042370002.1 or (WP_042369889.1 and WP_042369891.1)

10. Dihydroorotase (DHORTS), EC 3.5.2.3
   (S)-Dihydroorotate + H2O <=> N-Carbamoyl-L-aspartate + H+  (cytosol)
   Genes: WP_042368012.1 or WP_042370002.1

11. CTP synthase (glutamine) (CTPS2), EC 6.3.4.2
   ATP + L-Glutamine + H2O + UTP => ADP + CTP + L-Glutamate + 2 H+ + Phosphate  (cytosol)
   Genes: WP_042369930.1

12. Dihydroorotic acid (menaquinone-8) (DHORD5)
   (S)-Dihydroorotate + Menaquinone 8 => Menaquinol 8 + Orotate  (cytosol)
   Genes: WP_042369494.1 and WP_042369496.1

13. Orotate phosphoribosyltransferase (ORPT), EC 2.4.2.10
   Orotidine 5'-phosphate + Diphosphate <=> Orotate + 5-Phospho-alpha-D-ribose 1-diphosphate  (cytosol)
   Genes: WP_042370730.1

14. Glutamine phosphoribosyldiphosphate amidotransferase (GLUPRT), EC 2.4.2.14
   L-Glutamine + H2O + 5-Phospho-alpha-D-ribose 1-diphosphate => L-Glutamate + Diphosphate + 5-Phospho-beta-D-ribosylamine  (cytosol)
   Genes: WP_042368128.1 or WP_042370006.1

15. Phosphoribosylglycinamide synthase (PRAGSr), EC 6.3.4.13
   ATP + Glycine + 5-Phospho-beta-D-ribosylamine <=> ADP + N1-(5-Phospho-D-ribosyl)glycinamide + H+ + Phosphate  (cytosol)
   Genes: WP_042366294.1

16. GAR transformylase-T (GART), EC 2.1.2.-
   ATP + Formate + N1-(5-Phospho-D-ribosyl)glycinamide => ADP + N2-Formyl-N1-(5-phospho-D-ribosyl)glycinamide + H+ + Phosphate  (cytosol)
   Genes: WP_042370380.1

17. IMP dehydrogenase (IMPD), EC 1.1.1.205
   H2O + IMP + Nicotinamide adenine dinucleotide => H+ + Nicotinamide adenine dinucleotide - reduced + Xanthosine 5'-phosphate  (cytosol)
   Genes: WP_042373310.1

18. GMP synthase (GMPS), EC 6.3.5.2
   ATP + Ammonium + Xanthosine 5'-phosphate => AMP + GMP + 2 H+ + Diphosphate  (cytosol)
   Genes: WP_042368512.1

19. Guanylate kinase  GMPdATP (GK2), EC 2.7.4.8
   DATP + GMP <=> DADP + GDP  (cytosol)
   Genes: WP_042371239.1

20. GMP synthase (GMPS2), EC 6.3.5.2
   ATP + L-Glutamine + H2O + Xanthosine 5'-phosphate => AMP + L-Glutamate + GMP + 2 H+ + Diphosphate  (cytosol)
   Genes: WP_042368512.1

21. Orotidine-5'-phosphate decarboxylase (OMPDC), EC 4.1.1.23
   H+ + Orotidine 5'-phosphate => CO2 + UMP  (cytosol)
   Genes: WP_042368591.1

22. Phosphoribosylaminoimidazolesuccinocarboxamide synthase (PRASCSi), EC 6.3.2.6
   5-amino-1-(5-phospho-D-ribosyl)imidazole-4-carboxylate + L-Aspartate + ATP => (S)-2-[5-Amino-1-(5-phospho-D-ribosyl)imidazole-4-carboxamido]succinate + ADP + H+ + Phosphate  (cytosol)
   Genes: WP_042368576.1

Genes: WP_042373180.1, WP_042372797.1, WP_042373556.1, WP_042369889.1, WP_042370002.1, WP_042369891.1, WP_042369930.1, WP_042369494.1, WP_042369496.1, WP_042368012.1, WP_042367109.1, WP_042370380.1, WP_042371239.1, WP_042368128.1, WP_042370006.1, WP_042368512.1, WP_042373310.1, WP_042368591.1, WP_042370730.1, WP_042366294.1, WP_042368587.1, WP_042368576.1, WP_042372901.1